A KEGG organism pathway
Organism: Streptococcus agalactiae 138spar (Prokaryotes > Bacteria > Bacilli > Streptococcus)
Projected from a reference pathway through KEGG orthologs, so not all of it need apply to this organism.

Reactions
- 4-Methylcatechol => 2-Hydroxy-5-methyl-cis,cis-muconic semialdehyde. 4-Methylcatechol + Oxygen <=> 2-Hydroxy-5-methyl-cis,cis-muconic semialdehyde (R05295, EC 1.13.11.2). Catalysed by catechol 2,3-dioxygenase: DN94_08950.
- 2-Hydroxy-5-methyl-cis,cis-muconate <=> 2-Oxo-5-methyl-cis-muconate (R05389, EC 5.3.2.6). Catalysed by 4-oxalocrotonate tautomerase: DN94_04940.
- 2,3-Dihydroxytoluene => 2-Hydroxy-6-keto-2,4-heptadienoate. 2,3-Dihydroxytoluene + Oxygen <=> 2-Hydroxy-6-keto-2,4-heptadienoate (R04089, EC 1.13.11.2). Catalysed by catechol 2,3-dioxygenase: DN94_08950.

Name of this pathway: Xylene degradation - Streptococcus agalactiae 138spar
KEGG pathway sagc00622
Class: Metabolism > Xenobiotics biodegradation and metabolism
